Arginine and proline metabolism in Bacteroidales bacterium 45-6
Subsystem of 1895719.0 (lanl/friendlyNets), a genome-scale metabolic model of Bacteroidales bacterium 45-6. It holds 16 reactions and 11 genes.
The model file names no subsystems; reactions are grouped by the subsystem or pathway that their identifiers have in BiGG, VMH, KEGG or MetaCyc, so a group may be only a fragment of its pathway.

1. trans-4-Hydroxy-L-proline 2-epimerase, EC 5.1.1.8
   trans-4-Hydroxy-L-proline ⇌ cis-4-Hydroxy-D-proline  (cytosol)
   Genes: OJU51474.1

2. Proline dehydrogenase, EC 1.5.99.8
   FAD + L-Proline ⇌ FADH2 + 1-Pyrroline-5-carboxylate  (cytosol)
   Genes: OJU55976.1

3. L-Proline:NADP+ 5-oxidoreductase, EC 1.5.1.2
   NADP + L-Proline ⇌ NADPH + 2 H+ + 1-Pyrroline-5-carboxylate  (cytosol)
   Genes: OJU54319.1

4. L-Proline:NAD+ 5-oxidoreductase, EC 1.5.1.2
   NAD + L-Proline ⇌ NADH + 2 H+ + 1-Pyrroline-5-carboxylate  (cytosol)
   Genes: OJU54319.1

5. L-arginine carboxy-lyase (agmatine-forming), EC 4.1.1.19
   L-Arginine + H+ → Agmatine + CO2  (cytosol)
   Genes: OJU51391.1

6. Agmatine iminohydrolase, EC 3.5.3.12
   H2O + Agmatine → N-Carbamoylputrescine + NH3  (cytosol)
   Genes: OJU47178.1

7. ATP:L-glutamate 5-phosphotransferase, EC 2.7.2.11
   L-Glutamate + ATP → L-Glutamyl 5-phosphate + ADP  (cytosol)
   Genes: OJU54316.1

8. L-glutamate-5-semialdehyde:NADP+ 5-oxidoreductase (phosphorylating), EC 1.2.1.41
   NADPH + H+ + L-Glutamyl 5-phosphate → L-Glutamate5-semialdehyde + NADP + Phosphate  (cytosol)
   Genes: OJU52223.1

9. L-Glutamate 5-semialdehyde:NAD+ oxidoreductase, EC 1.2.1.88, 1.5.1.12
   H2O + NAD + L-Glutamate5-semialdehyde → NADH + L-Glutamate + 2 H+  (cytosol)
   Genes: OJU55976.1

10. Acetyl-CoA:L-glutamate N-acetyltransferase, EC 2.3.1.1
   Acetyl-CoA + L-Glutamate → N-Acetyl-L-glutamate + CoA + H+  (cytosol)
   Genes: OJU53855.1 or OJU54402.1 or OJU56561.1

11. L-Ornithine:2-oxo-acid aminotransferase, EC 2.6.1.13
   L-Glutamate + L-Glutamate5-semialdehyde → 2-Oxoglutarate + Ornithine  (cytosol)

12. L-ornithine carboxy-lyase (putrescine-forming), EC 4.1.1.17
   Ornithine + H+ → CO2 + Putrescine  (cytosol)

13. carboxyspermidine:NADP+ oxidoreductase, EC 1.5.1.-, 1.5.1.43
   NADPH + H+ + Putrescine + L-Aspartate4-semialdehyde → H2O + NADP + (2S)-2-amino-5-[(3-aminopropyl)amino]pentanoate  (cytosol)

14. carboxyspermidine carboxy-lyase (spermidine-forming), EC 4.1.1.-, 4.1.1.96
   (2S)-2-amino-5-[(3-aminopropyl)amino]pentanoate + H+ → Spermidine + CO2  (cytosol)
   Genes: OJU54647.1

15. Carbamoyl-phosphate:L-ornithine carbamoyltransferase, EC 2.1.3.3
   Ornithine + Carbamoylphosphate → Phosphate + H+ + Citrulline  (cytosol)

16. L-glutamate 5-semialdehyde dehydratase (spontaneous)
   L-Glutamate5-semialdehyde → H2O + H+ + 1-Pyrroline-5-carboxylate  (cytosol)

Genes: OJU51474.1, OJU54316.1, OJU53855.1, OJU54402.1, OJU56561.1, OJU55976.1, OJU51391.1, OJU54319.1, OJU52223.1, OJU47178.1, OJU54647.1